One subsystem of blankName (saracardoso/Metabolic_Models), a genome-scale metabolic model of Homo sapiens: 4034 reactions and 586 genes (part 7 of 21).

- 3-sulfinoalanine [mitochondria] + glutamate [cytosol] + H+ [inner mitochondria] -> 3-sulfinoalanine [cytosol] + glutamate [mitochondria] + H+ [mitochondria]. MAR03864, encoded by SLC25A13 or SLC25A12. Closed in the default model.
- 3-sulfinoalanine [cytosol] + aspartate [mitochondria] -> 3-sulfinoalanine [mitochondria] + aspartate [cytosol]. MAR03863, encoded by SLC25A13 or SLC25A12. Closed in the default model.
- glutamate [cytosol] + H+ [cytosol] -> glutamate [mitochondria] + H+ [mitochondria]. MAR05122, encoded by SLC25A22 or SLC25A18. PMID 14598172, 8132483.
- glutamate [cytosol] <-> glutamate [endoplasmic reticulum]. MAR08888, no gene assigned.
- glutamate [cytosol] + orotate [extracellular] <-> glutamate [extracellular] + orotate [cytosol]. Orotate-Glutamate Antiport (EC 3.1.1.31), encoded by SLC22A7.
- chloride [extracellular] + glutamate [extracellular] + Na+ [extracellular] -> chloride [cytosol] + glutamate [cytosol] + Na+ [cytosol]. Glutamate Transport by B0At3, encoded by CLTRN and SLC6A18. Closed in the default model.
- orotate [cytosol] -> orotate [extracellular]. MAR04875, no gene assigned. PMID 7419607. Closed in the default model.
- H+ [extracellular] + orotate [extracellular] -> H+ [cytosol] + orotate [cytosol]. Orotate Transporter, no gene assigned. PMID 21749716. Closed in the default model.
- chloride [extracellular] + Na+ [extracellular] + proline [extracellular] -> chloride [cytosol] + Na+ [cytosol] + proline [cytosol]. MAR09617, encoded by SLC6A7. Closed in the default model.
- chloride [extracellular] + 2 Na+ [extracellular] + proline [extracellular] -> chloride [cytosol] + 2 Na+ [cytosol] + proline [cytosol]. Transport of L-Proline by the Apical Imino Amino Acid Transporters, encoded by CLTRN and SLC6A20. PMID 19657969, 15632147, 18195088, 18400692. Closed in the default model.
- sarcosine [cytosol] <-> sarcosine [extracellular]. MAR04982, no gene assigned. PMID 11004451, 4684694, 5096515, 7388024.
- sarcosine [cytosol] <-> sarcosine [mitochondria]. MAR08731, no gene assigned.
- sarcosine [cytosol] -> sarcosine [peroxisome]. MAR03850, no gene assigned. Closed in the default model.
- H+ [cytosol] + ornithine [mitochondria] -> H+ [mitochondria] + ornithine [cytosol]. MAR05105, encoded by SLC25A15 or SLC25A2. PMID 14598172, 8132483. Closed in the default model.
- citrulline [cytosol] + ornithine [mitochondria] -> citrulline [mitochondria] + ornithine [cytosol]. Mitochondrial Carrier (Mc) Tcdb:2.A.29.19.1, encoded by SLC25A2. PMID 14770309, 14770310. Closed in the default model.
- citrulline [mitochondria] -> citrulline [cytosol]. Citrulline Mitochondrial Transport via Proton Antiport (EC 3.2.1.14), encoded by SLC25A15 or SLC25A2. PMID 14598172. Closed in the default model.
- homoserine [cytosol] + ornithine [extracellular] -> homoserine [extracellular] + ornithine [cytosol]. MAR05953, encoded by SLC7A9 and SLC7A6 and SLC3A1. PMID 14770309, 14770310.
- phenylalanine [cytosol] + H+ [inner mitochondria] -> H+ [mitochondria] + phenylalanine [mitochondria]. MAR05115, no gene assigned.
- phenylalanine [mitochondria] + H+ [inner mitochondria] -> H+ [mitochondria] + phenylalanine [cytosol]. MAR05116, no gene assigned. Closed in the default model.
- phenylalanine [cytosol] + kynurenine [extracellular] -> kynurenine [cytosol] + phenylalanine [extracellular]. Transport of L-Kynurenine, encoded by SLC7A8. Closed in the default model.
- isoleucine [cytosol] + H+ [inner mitochondria] -> H+ [mitochondria] + isoleucine [mitochondria]. MAR05107, no gene assigned. Closed in the default model.
- isoleucine [cytosol] <-> isoleucine [mitochondria]. Transport of Isoleucine, Mitochondrial (EC 1.1.1.42), no gene assigned. PMID 11004451.
- histidine [cytosol] + H+ [inner mitochondria] -> H+ [mitochondria] + histidine [mitochondria]. MAR06325, encoded by SLC25A2. Closed in the default model.
- histidine [mitochondria] + H+ [inner mitochondria] -> H+ [mitochondria] + histidine [cytosol]. MAR06326, encoded by SLC25A2. PMID 14598172, 8132483. Closed in the default model.
- chloride [extracellular] + histidine [extracellular] + 2 Na+ [extracellular] -> chloride [cytosol] + histidine [cytosol] + 2 Na+ [cytosol]. MAR09593, encoded by SLC6A9 or SLC6A14. Closed in the default model.
- glutamine [extracellular] + H+ [cytosol] + Na+ [extracellular] -> glutamine [cytosol] + H+ [extracellular] + Na+ [cytosol]. MAR06380, encoded by SLC38A5 or SLC38A1 or SLC38A2 or SLC38A4 or SLC6A14. PMID 12845534. Closed in the default model.
- D-serine [cytosol] + glutamine [extracellular] -> D-serine [extracellular] + glutamine [cytosol]. MAR08733, encoded by SLC7A10 and SLC3A2. Closed in the default model.
- D-serine [extracellular] -> D-serine [cytosol]. MAR09191, encoded by SLC7A10 and SLC3A2. Closed in the default model.
- D-serine [cytosol] + glycine [extracellular] -> D-serine [extracellular] + glycine [cytosol]. MAR08734, encoded by SLC7A10 and SLC3A2. Closed in the default model.
- chloride [extracellular] + glutamine [extracellular] + 2 Na+ [extracellular] -> chloride [cytosol] + glutamine [cytosol] + 2 Na+ [cytosol]. Transport of L-Glutamine by Atb0 Transporter, encoded by SLC6A14. PMID 18195088. Closed in the default model.
- chloride [extracellular] + glutamine [extracellular] + Na+ [extracellular] -> chloride [cytosol] + glutamine [cytosol] + Na+ [cytosol]. Glutamine Transport by B0At3, encoded by CLTRN and SLC6A18. Closed in the default model.
- glycine [extracellular] + H+ [cytosol] + Na+ [extracellular] -> glycine [cytosol] + H+ [extracellular] + Na+ [cytosol]. MAR09606, encoded by SLC38A5.
- chloride [extracellular] + glycine [extracellular] + Na+ [extracellular] -> chloride [cytosol] + glycine [cytosol] + Na+ [cytosol]. MAR09616, encoded by SLC6A5 or SLC6A9. Closed in the default model.
- putrescine [extracellular] -> putrescine [cytosol]. Diffusion of Putriscine into the Endothelial Cells, no gene assigned. PMID 9505881, 11564949. Closed in the default model.
- putrescine [cytosol] -> putrescine [mitochondria]. MAR04959, no gene assigned. PMID 1526979. Closed in the default model.
- alanine [extracellular] + Na+ [extracellular] + trans-4-hydroxy-L-proline [cytosol] -> alanine [cytosol] + Na+ [cytosol] + trans-4-hydroxy-L-proline [extracellular]. Transport of Hydroxy-Proline, encoded by SLC1A4. PMID 14502423, 17475673.
- chloride [extracellular] + 2 Na+ [extracellular] + trans-4-hydroxy-L-proline [extracellular] -> chloride [cytosol] + 2 Na+ [cytosol] + trans-4-hydroxy-L-proline [cytosol]. Transport of L-Oh-Proline by the Apical Imino Amino Acid Transporters in Kidney And Intestine, encoded by CLTRN and SLC6A20. PMID 19657969, 15632147, 18195088, 18400692, 19184091. Closed in the default model.
- trans-4-hydroxy-L-proline [extracellular] -> trans-4-hydroxy-L-proline [mitochondria]. Transport of Trans-4-Hydroxy-L-Proline, no gene assigned. Closed in the default model.
- alanine [extracellular] + chloride [extracellular] + Na+ [extracellular] -> alanine [cytosol] + chloride [cytosol] + Na+ [cytosol]. Alanine Transport by B0At3, encoded by CLTRN and SLC6A18. Closed in the default model.
- beta-alanine [extracellular] + chloride [extracellular] + 2 Na+ [extracellular] -> beta-alanine [cytosol] + chloride [cytosol] + 2 Na+ [cytosol]. MAR09601, encoded by SLC6A6 or SLC6A9 or SLC6A14. Closed in the default model.
- ATP [cytosol] + 3 beta-alanine [cytosol] + H2O [cytosol] -> ADP [cytosol] + 3 beta-alanine [extracellular] + H+ [cytosol] + Pi [cytosol]. MAR07736, encoded by SLC32A1.
- beta-alanine [extracellular] -> beta-alanine [cytosol]. MAR04952, no gene assigned. PMID 10721894, 11787643, 12269802, 12504794, 16955229, 17401668, 18599538, 3132542, 487087, 551321, 6418146, 7731061, 8010975, 8382624, 8654117, 8899554, 911815, 917262. Closed in the default model.
- beta-alanine [cytosol] <-> beta-alanine [mitochondria]. MAR04953, no gene assigned. PMID 10721894, 11787643, 12269802, 12504794, 16955229, 17401668, 18599538, 3132542, 487087, 551321, 6418146, 7731061, 8010975, 8382624, 8654117, 8899554, 911815, 917262.
- ATP [cytosol] + beta-alanine [cytosol] + H2O [cytosol] -> ADP [cytosol] + beta-alanine [extracellular] + H+ [cytosol] + Pi [cytosol]. B-Alanine Secretion via Secretory Vesicle (ATP Driven) (EC 2.3.1.65), encoded by SLC32A1. PMID 12750892, 15383652. Closed in the default model.
- beta-alanine [extracellular] + 2 chloride [extracellular] + 3 Na+ [extracellular] -> beta-alanine [cytosol] + 2 chloride [cytosol] + 3 Na+ [cytosol]. MAR09602, encoded by SLC6A12. Closed in the default model.
- beta-alanine [extracellular] + H+ [extracellular] -> beta-alanine [cytosol] + H+ [cytosol]. Transport of Beta Alanine by Pat1 in Renal And Intestinal Cells, encoded by SLC36A1. PMID 17123464, 18400692, 11390972, 15345686, 18195088.
- betaine [extracellular] + 2 chloride [extracellular] + 3 Na+ [extracellular] -> betaine [cytosol] + 2 chloride [cytosol] + 3 Na+ [cytosol]. MAR09603, encoded by SLC6A12. Closed in the default model.
- 4-aminobutyrate [extracellular] + chloride [extracellular] + 2 Na+ [extracellular] -> 4-aminobutyrate [cytosol] + chloride [cytosol] + 2 Na+ [cytosol]. MAR09613, encoded by SLC6A13 or SLC6A11 or SLC6A1. Closed in the default model.
- chloride [extracellular] + choline [extracellular] + Na+ [extracellular] -> chloride [cytosol] + choline [cytosol] + Na+ [cytosol]. MAR09620, encoded by SLC5A7. Closed in the default model.
- choline [cytosol] <-> choline [extracellular]. MAR04954, encoded by SLC44A1 or SLC22A2 or SLC44A2 or SLC44A5 or SLC44A3 or SLC22A1 or SLC22A5 or SLC44A4. PMID 16636297, 18632827, 8707261.
- choline [extracellular] + Na+ [extracellular] -> choline [cytosol] + Na+ [cytosol]. MAR07734, encoded by SLC5A7. Closed in the default model.
- choline [cytosol] <-> choline [mitochondria]. MAR08657, no gene assigned.
- choline [cytosol] -> choline [nucleus]. MAR08361, no gene assigned. Closed in the default model.
- choline [cytosol] -> choline [Golgi apparatus]. MAR08524, no gene assigned. Closed in the default model.
- choline [cytosol] -> choline [endoplasmic reticulum]. MAR08526, no gene assigned. Closed in the default model.
- 2 chloride [extracellular] + H2O [cytosol] -> 2 chloride [cytosol] + H2O [extracellular]. Chloride Transport via Hydroxide Antiport (2:1) (EC 2.7.3.2), encoded by SLC26A6. PMID 12759755.
- chloride [extracellular] + Na+ [extracellular] + taurine [extracellular] -> chloride [cytosol] + Na+ [cytosol] + taurine [cytosol]. Neurotransmitter:Sodium Symporter (Nss) Tcdb:2.A.22.3.3 (EC 2.3.1.86), encoded by SLC6A6. PMID 12719981.
- taurine [cytosol] <-> taurine [peroxisome]. MAR04986, encoded by SLC6A6.
- Na+ [cytosol] + taurine [cytosol] <-> Na+ [peroxisome] + taurine [peroxisome]. MAR05452, encoded by SLC6A6.
- taurine [cytosol] -> taurine [extracellular]. Secretion of Taurine, no gene assigned. PMID 14992263.
- 2 Na+ [extracellular] + taurine [extracellular] -> 2 Na+ [cytosol] + taurine [cytosol]. MAR05451, encoded by SLC6A6.
- H+ [extracellular] + taurine [extracellular] -> H+ [cytosol] + taurine [cytosol]. Transport of Taurine by Pat1, encoded by SLC36A1. PMID 19074966, 18195088, 18400692, 15345686, 17123464, 11416204.
- chloride [extracellular] + 2 Na+ [extracellular] + guanidinoacetate [extracellular] -> chloride [cytosol] + guanidinoacetate [cytosol] + 2 Na+ [cytosol]. Transport of Guanidinoacetic Acid, no gene assigned. Closed in the default model.
- guanidinoacetate [extracellular] <-> guanidinoacetate [cytosol]. Transport of Guanidinoacetic Acid, no gene assigned.
- chloride [extracellular] + 2 Na+ [extracellular] + 3-ureidopropionate [extracellular] -> 3-ureidopropionate [cytosol] + chloride [cytosol] + 2 Na+ [cytosol]. Transport of 3-Ureidopropionate, no gene assigned. Closed in the default model.
- chloride [extracellular] + L-carnitine [extracellular] + 2 Na+ [extracellular] -> chloride [cytosol] + L-carnitine [cytosol] + 2 Na+ [cytosol]. Carnitine Transport by Atb0, encoded by SLC6A14. Closed in the default model.
- L-carnitine [cytosol] <-> L-carnitine [extracellular]. MAR08676, encoded by SLC22A4 or SLC22A5.
- L-carnitine [extracellular] + Na+ [extracellular] -> L-carnitine [cytosol] + Na+ [cytosol]. MAR08677, encoded by SLC22A16 or SLC22A15 or SLC22A5. Closed in the default model.
- butyryl-CoA [mitochondria] + L-carnitine [cytosol] <-> butyryl-CoA [cytosol] + L-carnitine [mitochondria]. MAR00158, encoded by ELOVL5 or AGPAT4 or PNPLA3 or TAFAZZIN or LPCAT3 or LPGAT1 or MBOAT7 or ESCO1 or MBOAT2 or EGFR or OXSM or AGPAT3 or SLC33A1 or ELOVL6 or ESCO2 or LPCAT4 or HYAL3 or ELOVL2. PMID 14598172, 6361812, 8132483.
- butyryl-CoA [cytosol] -> butyryl-CoA [mitochondria]. MAR00157, no gene assigned. Closed in the default model.
- L-carnitine [mitochondria] + palmitolate [cytosol] -> L-carnitine [cytosol] + palmitolate [mitochondria]. Transport of Hexadecenoate (N-C16:1) via Carnitine Antiport, Mitochondrial (EC 2.7.1.91), no gene assigned. PMID 22041191. Closed in the default model.
- L-carnitine [cytosol] -> L-carnitine [mitochondria]. MAR02590, encoded by SLC25A20 or SLC22A5. PMID 10460205, 1296165, 16288981, 17466261, 2199597, 6219439, 6361812, 8353366. Closed in the default model.
- L-carnitine [cytosol] -> L-carnitine [peroxisome]. MAR03026, encoded by SLC22A5. PMID 10460205, 1296165, 16288981, 17466261, 2199597, 6219439, 6361812, 8353366. Closed in the default model.
- butyryl-CoA + L-carnitine <-> CoA + O-butanoylcarnitine in the peroxisome. Esterification of Butyrylcoa to Butyrylcarnitine for Transport, encoded by CROT. PMID 11356164, 15492013.
- O-butanoylcarnitine [peroxisome] <-> O-butanoylcarnitine [cytosol]. Transport of Bytyrylcarnitine from Peroxisomes, encoded by SLC25A20. PMID 11257506.
- O-butanoylcarnitine [cytosol] <-> O-butanoylcarnitine [mitochondria]. Transport of Bytyrylcarnitine into Mitochondrial Matrix, encoded by SLC25A20. PMID 11257506.
- O-butanoylcarnitine [extracellular] <-> O-butanoylcarnitine [cytosol]. Transport of Butyryl Carnitine, no gene assigned.
- hexanoyl-CoA + L-carnitine <-> CoA + Hexanoyl Carnitine in the peroxisome. Esterification of Of Hexanoylcoa for Transport into Cytosol, encoded by CROT. PMID 15492013.
- Hexanoyl Carnitine [peroxisome] <-> Hexanoyl Carnitine [cytosol]. Transport of Hexanoylcarnitine into Cytosol, encoded by SLC25A20. PMID 11257506.
- Hexanoyl Carnitine [extracellular] <-> Hexanoyl Carnitine [cytosol]. Transport of Hexanoyl Carnitine, no gene assigned.
- L-carnitine [cytosol] -> L-carnitine [endoplasmic reticulum]. MAR02777, encoded by SLC22A5. PMID 10460205, 1296165, 16288981, 17466261, 2199597, 6219439, 6361812, 8353366. Closed in the default model.
- arachidonate [cytosol] + L-carnitine [endoplasmic reticulum] -> arachidonate [endoplasmic reticulum] + L-carnitine [cytosol]. Utilized Transport, no gene assigned. PMID 17466261. Closed in the default model.
- H+ [extracellular] + L-carnitine [cytosol] -> H+ [cytosol] + L-carnitine [extracellular]. L-Carnitine Outward Transport (H+ Antiport), encoded by SLC22A4. PMID 12883891. Closed in the default model.
- L-carnitine [extracellular] + palmitolate [cytosol] -> L-carnitine [cytosol] + palmitolate [extracellular]. Transport of Hexadecenoate (N-C16:1) via Carnitine Antiport (EC 2.7.8.27), no gene assigned. PMID 22041191. Closed in the default model.
- L-carnitine [cytosol] + L-palmitoylcarnitine [peroxisome] -> L-carnitine [peroxisome] + L-palmitoylcarnitine [cytosol]. Facilitated Diffusion, no gene assigned. PMID 14598172, 1735445, 18406340, 1988962, 2351134, 2355017, 6361812, 7892212, 8132483. Closed in the default model.
- L-palmitoylcarnitine [cytosol] + Na+ [cytosol] -> Na+ [extracellular] + L-palmitoylcarnitine [extracellular]. Transport of L-Palmitoylcarnitine, encoded by SLC22A5. Closed in the default model.
- L-palmitoylcarnitine [extracellular] <-> L-palmitoylcarnitine [cytosol]. Transport of L-Palmitoylcarnitine, no gene assigned.
- L-carnitine [cytosol] + linoleic-carnitine [peroxisome] -> L-carnitine [peroxisome] + linoleic-carnitine [cytosol]. Facilitated Diffusion, no gene assigned. PMID 14598172, 1735445, 18406340, 1988962, 2351134, 2355017, 6361812, 7892212, 8132483. Closed in the default model.
- linoleic-carnitine [cytosol] + Na+ [cytosol] -> Na+ [extracellular] + linoleic-carnitine [extracellular]. Transport of Linoleyl Carnitine, Sodium Symport (EC 3.1.1.4), no gene assigned. Closed in the default model.
- linoleic-carnitine [cytosol] <-> linoleic-carnitine [extracellular]. Transport of Linoleyl Carnitine, Diffusion, no gene assigned.
- linoleic-carnitine [extracellular] -> linoleic-carnitine [cytosol]. Transport of Linoleyl Carnitine, no gene assigned. Closed in the default model.
- L-carnitine [cytosol] + arachidonyl-carnitine [peroxisome] -> arachidonyl-carnitine [cytosol] + L-carnitine [peroxisome]. Facilitated Diffusion, no gene assigned. PMID 14598172, 1735445, 18406340, 1988962, 2351134, 2355017, 6361812, 7892212, 8132483. Closed in the default model.
- L-carnitine [endoplasmic reticulum] + palmitate [cytosol] <-> L-carnitine [cytosol] + palmitate [endoplasmic reticulum]. Utilized Transport, no gene assigned. PMID 17466261.
- L-carnitine [endoplasmic reticulum] + oleate [cytosol] <-> L-carnitine [cytosol] + oleate [endoplasmic reticulum]. Utilized Transport, no gene assigned. PMID 17466261.
- L-carnitine [endoplasmic reticulum] + stearidonic acid [cytosol] <-> L-carnitine [cytosol] + stearidonic acid [endoplasmic reticulum]. Utilized Transport, no gene assigned. PMID 17466261.
- L-carnitine [endoplasmic reticulum] + linoleate [cytosol] <-> L-carnitine [cytosol] + linoleate [endoplasmic reticulum]. Utilized Transport, no gene assigned. PMID 17466261.
- gamma-linolenate [endoplasmic reticulum] + L-carnitine [cytosol] -> gamma-linolenate [cytosol] + L-carnitine [endoplasmic reticulum]. Utilized Transport, no gene assigned. PMID 17466261. Closed in the default model.
- ATP [cytosol] + gamma-linolenate [cytosol] + H2O [cytosol] -> ADP [cytosol] + gamma-linolenate [extracellular] + H+ [cytosol] + Pi [cytosol]. MAR00403, encoded by ABCA1. PMID 16858612.
- 0.0001 (10Z)-heptadecenoic acid + 0.0023 (11Z,14Z)-eicosadienoic acid + 0.0003 (11Z,14Z,17Z)-eicosatrienoic acid + 0.0002 (13Z)-eicosenoic acid + 0.003 (13Z)-octadecenoic acid + 0.0001 (13Z,16Z)-docosadienoic acid + 0.0001 (4Z,7Z,10Z,13Z,16Z)-DPA + 0.0001 (6Z,9Z)-octadecadienoic acid + 0.0001 (6Z,9Z,12Z,15Z,18Z)-TPA + 0.0001 (6Z,9Z,12Z,15Z,18Z,21Z)-THA + 0.0001 (7Z)-octadecenoic acid + 0.0004 (7Z)-tetradecenoic acid + 0.0023 (9E)-tetradecenoic acid + 0.0001 (9Z,12Z,15Z,18Z)-TTA + 0.0001 (9Z,12Z,15Z,18Z,21Z)-TPA + 0.0001 10,13,16,19-docosatetraenoic acid + 0.0001 10,13,16-docosatriynoic acid + 0.0001 12,15,18,21-tetracosatetraenoic acid + 0.0001 13,16,19-docosatrienoic acid + 0.0045 7-palmitoleic acid + 0.0002 8,11-eicosadienoic acid + 0.001 9-eicosenoic acid + 0.0037 9-heptadecylenic acid + 0.0008 adrenic acid + 0.0051 arachidonate + 0.0002 behenic acid + 0.0001 cerotic acid + 0.0001 cis-cetoleic acid + 0.0002 cis-erucic acid + 0.0046 cis-gondoic acid + 0.0204 cis-vaccenic acid + 0.0012 DHA + 0.0021 dihomo-gamma-linolenate + 0.0009 DPA + 0.0009 eicosanoate + 0.0001 elaidate + 0.0009 EPA + 0.0005 gamma-linolenate + 0.0001 henicosanoic acid + 0.0061 lauric acid + 0.0001 lignocerate + 0.1573 linoleate + 0.0073 linolenate + 0.0001 margaric acid + 0.0001 mead acid + 0.035 myristic acid + 0.0001 nervonic acid + 0.0001 nonadecylic acid + 0.383 oleate + 0.0004 omega-3-arachidonic acid + 0.2478 palmitate + 0.0395 palmitolate + 0.0039 pentadecylic acid + 0.0001 physeteric acid + 0.0613 stearate + 0.0001 stearidonic acid + 0.0001 tricosanoic acid + 0.0001 tridecylic acid + 0.0001 ximenic acid -> NEFA blood pool out in the extracellular. MAR00016, no gene assigned. Closed in the default model.
- gamma-linolenate [extracellular] -> gamma-linolenate [cytosol]. MAR00400, encoded by SLC27A6 or FABP3 or SLC27A1 or CD36 or SLC27A3 or FABP2 or FABP1 or FABP7 or FABP5 or SLC27A4 or FABP6 or FABP4 or FABP12 or FABP9. PMID 12883891, 12856180, 11023036, 1554704, 18021224, 4553030, 793184, 8725559, 8781017, 12739169. Closed in the default model.
- L-carnitine [endoplasmic reticulum] + palmitolate [cytosol] <-> L-carnitine [cytosol] + palmitolate [endoplasmic reticulum]. Utilized Transport, no gene assigned. PMID 17466261.
- L-carnitine [cytosol] + linolenate [endoplasmic reticulum] -> L-carnitine [endoplasmic reticulum] + linolenate [cytosol]. Utilized Transport, no gene assigned. PMID 17466261. Closed in the default model.
- ATP [cytosol] + H2O [cytosol] + linolenate [cytosol] -> ADP [cytosol] + H+ [cytosol] + linolenate [extracellular] + Pi [cytosol]. MAR00351, encoded by ABCA1. PMID 16858612. Closed in the default model.
- linolenate [extracellular] -> linolenate [cytosol]. MAR00348, encoded by SLC27A6 or FABP3 or SLC27A1 or CD36 or SLC27A3 or FABP2 or FABP1 or FABP7 or FABP5 or SLC27A4 or FABP6 or FABP4 or FABP12 or FABP9. PMID 12883891, 12856180, 11023036, 1554704, 18021224, 4553030, 793184, 8725559, 8781017, 12739169.
- dihomo-gamma-linolenate [endoplasmic reticulum] + L-carnitine [cytosol] -> dihomo-gamma-linolenate [cytosol] + L-carnitine [endoplasmic reticulum]. Utilized Transport, no gene assigned. PMID 17466261. Closed in the default model.
- ATP [cytosol] + dihomo-gamma-linolenate [cytosol] + H2O [cytosol] -> ADP [cytosol] + dihomo-gamma-linolenate [extracellular] + H+ [cytosol] + Pi [cytosol]. MAR00407, encoded by ABCA1. PMID 16858612. Closed in the default model.
- dihomo-gamma-linolenate [extracellular] -> dihomo-gamma-linolenate [cytosol]. MAR00404, encoded by SLC27A6 or FABP3 or SLC27A1 or CD36 or SLC27A3 or FABP2 or FABP1 or FABP7 or FABP5 or SLC27A4 or FABP6 or FABP4 or FABP12 or FABP9. PMID 12856180, 12883891, 11023036, 1554704, 18021224, 4553030, 793184, 8725559, 8781017, 12739169.
- palmitate [endoplasmic reticulum] -> palmitate [cytosol]. Palmitate Er Export, no gene assigned. Closed in the default model.
- ATP [cytosol] + H2O [cytosol] + palmitate [cytosol] -> ADP [cytosol] + H+ [cytosol] + palmitate [extracellular] + Pi [cytosol]. MAR00224, encoded by ABCA1. PMID 16858612. Closed in the default model.
- palmitate [extracellular] -> palmitate [cytosol]. MAR00216, encoded by SLC27A6 or FABP3 or SLC27A1 or CD36 or SLC27A3 or FABP2 or FABP1 or FABP7 or FABP5 or SLC27A4 or FABP6 or FABP4 or FABP12 or FABP9. PMID 12883891, 12856180, 11023036, 1554704, 18021224, 4553030, 793184, 8725559, 8781017, 12739169. Closed in the default model.
- ATP [cytosol] + H2O [cytosol] + palmitate [cytosol] -> ADP [cytosol] + H+ [cytosol] + palmitate [peroxisome] + Pi [cytosol]. ATP-Binding Cassette (ABC) Tcdb:3.A.1.203.3, encoded by ABCD1. PMID 18619829.
- palmitate [peroxisome] -> palmitate [cytosol]. MAR09678, no gene assigned.
- Na+ [extracellular] + palmitate [extracellular] -> Na+ [cytosol] + palmitate [cytosol]. MAR08939 (EC 6.2.1.-), encoded by SLC27A6 or SLC27A1 or SLC27A3 or SLC27A4. Closed in the default model.
- ATP [cytosol] + CoA [cytosol] + palmitate [extracellular] -> AMP [cytosol] + palmitoyl-CoA [cytosol] + PPi [cytosol]. Transport of Hexadecanoate, encoded by SLC27A4. PMID 10518211, 20086080, 12856180, 26635907. Closed in the default model.
- ATP [cytosol] + H2O [cytosol] + palmitoyl-CoA [cytosol] -> ADP [cytosol] + H+ [cytosol] + palmitoyl-CoA [peroxisome] + Pi [cytosol]. MAR03011, encoded by IDH3G or PDZD4 or ABCD1 or SLC6A8 or PNCK or DUSP9 or SSR4 or SRPK3 or BCAP31 or PLXNB3 or L1CAM. PMID 18619829. Closed in the default model.
- palmitoyl-CoA [cytosol] -> palmitoyl-CoA [peroxisome]. Fatty Acid Intracellular Transport, no gene assigned. Closed in the default model.
- 2 palmitoyl-CoA [cytosol] <-> 2 palmitoyl-CoA [endoplasmic reticulum]. Transport of Palmitoyl Coenzyme A, encoded by FABP1. PMID 9555061, 18511927, 9054409, 9082452, 19019918.
- palmitolate [extracellular] -> palmitolate [cytosol]. MAR00225, encoded by SLC27A6 or FABP3 or SLC27A1 or CD36 or SLC27A3 or FABP2 or FABP1 or FABP7 or FABP5 or SLC27A4 or FABP6 or FABP4 or FABP12 or FABP9. PMID 12856180, 12883891, 11023036, 1554704, 18021224, 4553030, 793184, 8725559, 8781017, 12739169. Closed in the default model.
- ATP [cytosol] + H2O [cytosol] + palmitolate [cytosol] -> ADP [cytosol] + H+ [cytosol] + palmitolate [extracellular] + Pi [cytosol]. MAR00231, encoded by ABCA1. PMID 16858612.
- prostaglandin D2 [cytosol] <-> prostaglandin D2 [endoplasmic reticulum]. MAR01331, no gene assigned.
- ATP [cytosol] + glutathionyl-leukotriene C4 [cytosol] + H2O [cytosol] -> ADP [cytosol] + glutathionyl-leukotriene C4 [extracellular] + H+ [cytosol] + Pi [cytosol]. MAR05443, encoded by ABCC5. Closed in the default model.
- bilirubin [extracellular] + glutathionyl-leukotriene C4 [cytosol] + HCO3- [cytosol] -> bilirubin [cytosol] + glutathionyl-leukotriene C4 [extracellular] + HCO3- [extracellular]. MAR06108, encoded by SLCO1A2 and SLCO1B3. PMID 14579113, 11076396. Closed in the default model.
- glutathionyl-leukotriene C4 [cytosol] + HCO3- [cytosol] + reverse triiodthyronine [extracellular] -> glutathionyl-leukotriene C4 [extracellular] + HCO3- [extracellular] + reverse triiodthyronine [cytosol]. MAR06117, encoded by SLCO1A2 and SLCO1B3. PMID 14579113, 11076396. Closed in the default model.
- reverse triiodthyronine [cytosol] -> reverse triiodthyronine [extracellular]. MAR06257, encoded by SLCO4A1 or SLCO1B1 or SLCO1C1. PMID 12883891, 12856180, 11023036, 1554704, 18021224, 4553030, 793184, 8725559, 8781017, 12739169. Closed in the default model.
- HCO3- [cytosol] + reverse triiodthyronine [extracellular] + S-glutathionyl-2-4-dinitrobenzene [cytosol] -> HCO3- [extracellular] + reverse triiodthyronine [cytosol] + S-glutathionyl-2-4-dinitrobenzene [extracellular]. MAR06118, encoded by SLCO1A2 and SLCO1B3. PMID 14579113, 11076396. Closed in the default model.
- HCO3- [cytosol] + reverse triiodthyronine [extracellular] + S-glutathionyl-ethacrynic acid [cytosol] -> HCO3- [extracellular] + reverse triiodthyronine [cytosol] + S-glutathionyl-ethacrynic acid [extracellular]. MAR06119, encoded by SLCO1A2 and SLCO1B3. PMID 14579113, 11076396. Closed in the default model.
- arachidonate [extracellular] + glutathionyl-leukotriene C4 [cytosol] + HCO3- [cytosol] -> arachidonate [cytosol] + glutathionyl-leukotriene C4 [extracellular] + HCO3- [extracellular]. MAR06123, encoded by SLCO1B1. PMID 14579113, 11076396. Closed in the default model.
- arachidonate [cytosol] + ATP [cytosol] + H2O [cytosol] -> ADP [cytosol] + arachidonate [extracellular] + H+ [cytosol] + Pi [cytosol]. MAR00411, encoded by ABCA1. PMID 16858612. Closed in the default model.
- arachidonate [extracellular] -> arachidonate [cytosol]. MAR00408, encoded by SLC27A6 or FABP3 or SLC27A1 or CD36 or SLC27A3 or FABP2 or FABP1 or FABP7 or FABP5 or SLC27A4 or FABP6 or FABP4 or FABP12 or FABP9. PMID 12883891, 12856180, 11023036, 1554704, 18021224, 4553030, 793184, 8725559, 8781017, 12739169.
- arachidonate [cytosol] <-> arachidonate [nucleus]. MAR00984, no gene assigned.
- arachidonate [cytosol] -> arachidonate [endoplasmic reticulum]. Intracellular Transport, no gene assigned. Closed in the default model.
- arachidonate [cytosol] + ATP [cytosol] + H2O [cytosol] -> ADP [cytosol] + arachidonate [peroxisome] + H+ [cytosol] + Pi [cytosol]. ATP-Binding Cassette (ABC) Tcdb:3.A.1.203.3, encoded by ABCD1. PMID 18619829.
- arachidonate [extracellular] + HCO3- [cytosol] + S-glutathionyl-2-4-dinitrobenzene [cytosol] -> arachidonate [cytosol] + HCO3- [extracellular] + S-glutathionyl-2-4-dinitrobenzene [extracellular]. MAR06124, encoded by SLCO1B1. PMID 14579113, 11076396. Closed in the default model.
- arachidonate [extracellular] + HCO3- [cytosol] + S-glutathionyl-ethacrynic acid [cytosol] -> arachidonate [cytosol] + HCO3- [extracellular] + S-glutathionyl-ethacrynic acid [extracellular]. MAR06125, encoded by SLCO1B1. PMID 14579113, 11076396. Closed in the default model.
- arachidonate [extracellular] + GSH [cytosol] + HCO3- [cytosol] -> arachidonate [cytosol] + GSH [extracellular] + HCO3- [extracellular]. MAR06218, encoded by SLCO2A1. PMID 11076394, 11076396, 14579113. Closed in the default model.
- arachidonate [extracellular] + Na+ [extracellular] -> arachidonate [cytosol] + Na+ [cytosol]. MAR08943 (EC 6.2.1.-), encoded by SLC27A6 or SLC27A1 or SLC27A3 or SLC27A4. Closed in the default model.
- arachidonate [extracellular] + ATP [cytosol] + CoA [cytosol] -> AMP [cytosol] + arachidonyl-CoA [cytosol] + PPi [cytosol]. Arachidonate (N-C18:1) Transport by FATP, encoded by SLC27A1 or SLC27A4.
- arachidonyl-CoA [cytosol] + ATP [cytosol] + H2O [cytosol] -> ADP [cytosol] + arachidonyl-CoA [peroxisome] + H+ [cytosol] + Pi [cytosol]. MAR03014, encoded by IDH3G or PDZD4 or ABCD1 or SLC6A8 or PNCK or DUSP9 or SSR4 or SRPK3 or BCAP31 or PLXNB3 or L1CAM. PMID 18619829. Closed in the default model.
- arachidonyl-CoA [cytosol] <-> arachidonyl-CoA [peroxisome]. Fatty Acid Intracellular Transport (EC 2.3.1.21), no gene assigned.
- glutathionyl-leukotriene C4 [cytosol] + HCO3- [cytosol] + leukotriene C4 [extracellular] -> glutathionyl-leukotriene C4 [extracellular] + HCO3- [extracellular] + leukotriene C4 [cytosol]. MAR06126, encoded by SLCO1B1. PMID 14579113, 11076396. Closed in the default model.
- leukotriene C4 [cytosol] -> leukotriene C4 [extracellular]. MAR01082, encoded by ABCC1. PMID 2753893, 10064732. Closed in the default model.
- HCO3- [cytosol] + leukotriene C4 [extracellular] + S-glutathionyl-2-4-dinitrobenzene [cytosol] -> HCO3- [extracellular] + leukotriene C4 [cytosol] + S-glutathionyl-2-4-dinitrobenzene [extracellular]. MAR06127, encoded by SLCO1B1. PMID 14579113, 11076396. Closed in the default model.
- HCO3- [cytosol] + leukotriene C4 [extracellular] + S-glutathionyl-ethacrynic acid [cytosol] -> HCO3- [extracellular] + leukotriene C4 [cytosol] + S-glutathionyl-ethacrynic acid [extracellular]. MAR06128, encoded by SLCO1B1. PMID 14579113, 11076396. Closed in the default model.
- HCO3- [cytosol] + leukotriene C4 [extracellular] -> HCO3- [extracellular] + leukotriene C4 [cytosol]. MAR08551, encoded by SLCO1B3 or SLCO1B1. Closed in the default model.
- ATP [cytosol] + H2O [cytosol] + leukotriene C4 [extracellular] -> ADP [cytosol] + H+ [cytosol] + leukotriene C4 [cytosol] + Pi [cytosol]. Leukotriene Transport by ABCa8, encoded by ABCA8. Closed in the default model.
- estrone 3-sulfate [extracellular] + glutathionyl-leukotriene C4 [cytosol] + HCO3- [cytosol] -> estrone 3-sulfate [cytosol] + glutathionyl-leukotriene C4 [extracellular] + HCO3- [extracellular]. MAR06130, encoded by SLCO1B1. PMID 14579113, 11076396. Closed in the default model.
- estrone 3-sulfate [cytosol] -> estrone 3-sulfate [endoplasmic reticulum]. MAR07944, no gene assigned. Closed in the default model.
- ATP [cytosol] + estrone 3-sulfate [cytosol] + H2O [cytosol] -> ADP [cytosol] + estrone 3-sulfate [extracellular] + H+ [cytosol] + Pi [cytosol]. Estrone-Sulphate Transport by ABCa11, encoded by ABCC11. Closed in the default model.
- estrone 3-sulfate [extracellular] + HCO3- [cytosol] -> estrone 3-sulfate [cytosol] + HCO3- [extracellular]. MAR06129, encoded by SLCO1A2 or SLCO4A1 or SLCO1B3 or SLCO1B1 or SLCO2B1 or SLCO1C1 or SLCO3A1.
- estrone 3-sulfate [extracellular] + HCO3- [cytosol] + S-glutathionyl-2-4-dinitrobenzene [cytosol] -> estrone 3-sulfate [cytosol] + HCO3- [extracellular] + S-glutathionyl-2-4-dinitrobenzene [extracellular]. MAR06131, encoded by SLCO1B1. PMID 14579113, 11076396. Closed in the default model.
- estrone 3-sulfate [extracellular] + HCO3- [cytosol] + S-glutathionyl-ethacrynic acid [cytosol] -> estrone 3-sulfate [cytosol] + HCO3- [extracellular] + S-glutathionyl-ethacrynic acid [extracellular]. MAR06132, encoded by SLCO1B1. PMID 14579113, 11076396. Closed in the default model.
- estrone 3-sulfate [extracellular] -> estrone 3-sulfate [cytosol]. MAR06248, encoded by SLCO2B1. PMID 12883891, 12856180, 11023036, 1554704, 18021224, 4553030, 793184, 8725559, 8781017, 12739169. Closed in the default model.
- estrone 3-sulfate [extracellular] + 2 Na+ [extracellular] -> estrone 3-sulfate [cytosol] + 2 Na+ [cytosol]. MAR07946, encoded by SLC10A1 or SLC10A2. Closed in the default model.
- ATP [cytosol] + estrone 3-sulfate [extracellular] + H2O [cytosol] -> ADP [cytosol] + estrone 3-sulfate [cytosol] + H+ [cytosol] + Pi [cytosol]. Estrone-Sulphate Transport by ABCa8, encoded by ABCA8. Closed in the default model.
- dehydroepiandrosterone sulfate [extracellular] + glutathionyl-leukotriene C4 [cytosol] + HCO3- [cytosol] -> dehydroepiandrosterone sulfate [cytosol] + glutathionyl-leukotriene C4 [extracellular] + HCO3- [extracellular]. MAR06133, encoded by SLCO1B1. PMID 14579113, 11076396. Closed in the default model.
- dehydroepiandrosterone sulfate [cytosol] -> dehydroepiandrosterone sulfate [endoplasmic reticulum]. MAR07951, no gene assigned. Closed in the default model.
- ATP [cytosol] + dehydroepiandrosterone sulfate [cytosol] + H2O [cytosol] -> ADP [cytosol] + dehydroepiandrosterone sulfate [extracellular] + H+ [cytosol] + Pi [cytosol]. Dhea Transport by ABCa11, encoded by ABCC11. Closed in the default model.
- dehydroepiandrosterone sulfate [extracellular] + HCO3- [cytosol] + S-glutathionyl-2-4-dinitrobenzene [cytosol] -> dehydroepiandrosterone sulfate [cytosol] + HCO3- [extracellular] + S-glutathionyl-2-4-dinitrobenzene [extracellular]. MAR06134, encoded by SLCO1B1. PMID 14579113, 11076396. Closed in the default model.
- dehydroepiandrosterone sulfate [extracellular] + HCO3- [cytosol] + S-glutathionyl-ethacrynic acid [cytosol] -> dehydroepiandrosterone sulfate [cytosol] + HCO3- [extracellular] + S-glutathionyl-ethacrynic acid [extracellular]. MAR06135, encoded by SLCO1B1. PMID 14579113, 11076396. Closed in the default model.
- dehydroepiandrosterone sulfate [extracellular] -> dehydroepiandrosterone sulfate [cytosol]. MAR06249, encoded by ABCC11 or SLCO2B1. PMID 12883891, 12856180, 11023036, 1554704, 18021224, 4553030, 793184, 8725559, 8781017, 12739169. Closed in the default model.
- dehydroepiandrosterone sulfate [extracellular] + HCO3- [cytosol] -> dehydroepiandrosterone sulfate [cytosol] + HCO3- [extracellular]. MAR08847, encoded by SLCO1A2 or SLCO1B3 or SLCO1B1 or SLCO2B1.
- glutathionyl-leukotriene C4 [cytosol] + HCO3- [cytosol] + LTD4 [extracellular] -> glutathionyl-leukotriene C4 [extracellular] + HCO3- [extracellular] + LTD4 [cytosol]. MAR06139, encoded by SLCO1B1. PMID 14579113, 11076396. Closed in the default model.
- LTD4 [cytosol] -> LTD4 [extracellular]. MAR06251, no gene assigned. PMID 12883891, 12856180, 11023036, 1554704, 18021224, 4553030, 793184, 8725559, 8781017, 12739169. Closed in the default model.
- HCO3- [cytosol] + LTD4 [extracellular] + S-glutathionyl-ethacrynic acid [cytosol] -> HCO3- [extracellular] + LTD4 [cytosol] + S-glutathionyl-ethacrynic acid [extracellular]. MAR06141, encoded by SLCO1B1. PMID 14579113, 11076396. Closed in the default model.
- LTD4 [cytosol] <-> LTD4 [endoplasmic reticulum]. MAR08553, no gene assigned.
- GSH [cytosol] + HCO3- [cytosol] + LTD4 [extracellular] -> GSH [extracellular] + HCO3- [extracellular] + LTD4 [cytosol]. MAR06219, encoded by SLCO2A1. PMID 11076394, 11076396, 14579113. Closed in the default model.
- glutathionyl-leukotriene C4 [cytosol] + HCO3- [cytosol] + thromboxane B2 [extracellular] -> glutathionyl-leukotriene C4 [extracellular] + HCO3- [extracellular] + thromboxane B2 [cytosol]. MAR06145, encoded by SLCO1B1. PMID 14579113, 11076396. Closed in the default model.
- thromboxane B2 [cytosol] <-> thromboxane B2 [extracellular]. MAR06253, encoded by SLC22A10. PMID 12883891, 12856180, 11023036, 1554704, 18021224, 4553030, 793184, 8725559, 8781017, 12739169.
- GSH [cytosol] + HCO3- [cytosol] + thromboxane B2 [extracellular] -> GSH [extracellular] + HCO3- [extracellular] + thromboxane B2 [cytosol]. MAR06105, encoded by SLCO1B1. PMID 11076394, 11076396, 14579113. Closed in the default model.
- thromboxane B2 [cytosol] -> thromboxane B2 [endoplasmic reticulum]. Transport of Thromboxane B2, no gene assigned. Closed in the default model.
- ATP [cytosol] + H2O [cytosol] + thromboxane B2 [cytosol] -> ADP [cytosol] + H+ [cytosol] + Pi [cytosol] + thromboxane B2 [extracellular]. Transport of Thromboxane B2, no gene assigned. PMID 15070098. Closed in the default model.
- HCO3- [cytosol] + S-glutathionyl-2-4-dinitrobenzene [cytosol] + thromboxane B2 [extracellular] -> HCO3- [extracellular] + S-glutathionyl-2-4-dinitrobenzene [extracellular] + thromboxane B2 [cytosol]. MAR06146, encoded by SLCO1B1. PMID 14579113, 11076396. Closed in the default model.
- HCO3- [cytosol] + S-glutathionyl-ethacrynic acid [cytosol] + thromboxane B2 [extracellular] -> HCO3- [extracellular] + S-glutathionyl-ethacrynic acid [extracellular] + thromboxane B2 [cytosol]. MAR06147, encoded by SLCO1B1. PMID 14579113, 11076396. Closed in the default model.
- glutathionyl-leukotriene C4 [cytosol] + HCO3- [cytosol] + leukotriene A4 [extracellular] -> glutathionyl-leukotriene C4 [extracellular] + HCO3- [extracellular] + leukotriene A4 [cytosol]. MAR06148, encoded by SLCO1B1. PMID 14579113, 11076396. Closed in the default model.
- leukotriene A4 [cytosol] -> leukotriene A4 [extracellular]. MAR06254, encoded by SLC22A10. PMID 12883891, 12856180, 11023036, 1554704, 18021224, 4553030, 793184, 8725559, 8781017, 12739169. Closed in the default model.
- HCO3- [cytosol] + leukotriene A4 [extracellular] + S-glutathionyl-2-4-dinitrobenzene [cytosol] -> HCO3- [extracellular] + leukotriene A4 [cytosol] + S-glutathionyl-2-4-dinitrobenzene [extracellular]. MAR06149, encoded by SLCO1B1. PMID 14579113, 11076396. Closed in the default model.
- leukotriene A4 [cytosol] <-> leukotriene A4 [nucleus]. MAR01094, no gene assigned.
- leukotriene A4 [cytosol] <-> leukotriene A4 [endoplasmic reticulum]. MAR08914, no gene assigned.

Subsystem: Transport reactions